Lysine degradation in Shigella flexneri serotype 5b (strain 8401)
Subsystem of Path2Models BMID000000140721, a genome-scale metabolic model of Shigella flexneri serotype 5b (strain 8401). It holds 11 reactions and 14 genes.
The model assigns no subsystems; reactions are grouped by the KEGG pathway of their KEGG reaction, so a group may be only a fragment of its pathway. Arrows are two-way because the pipeline did not curate directions.

- H(+) + NADH(2-) + acetoacetyl-CoA(4-) <=> (S)-3-hydroxybutanoyl-CoA(4-) + NAD(+) in the intracellular. (S)-3-Hydroxybutanoyl-CoA:NAD+ oxidoreductase (EC 1.1.1.157, 1.1.1.211, 1.1.1.35), encoded by SFV_2409 or SFV_3654.
- H2O + crotonoyl-CoA(4-) <=> (S)-3-hydroxybutanoyl-CoA(4-) in the intracellular. (S)-3-Hydroxybutanoyl-CoA hydro-lyase (EC 4.2.1.-, 4.2.1.116, 4.2.1.17, 4.2.1.55), encoded by SFV_2409 or SFV_3654.
- H(+) + NADH(2-) + crotonoyl-CoA(4-) <=> butanoyl-CoA + NAD(+) in the intracellular. Butanoyl-CoA:(acceptor) 2,3-oxidoreductase (EC 1.3.1.44, 1.3.8.1, 1.3.99.2), encoded by SFV_0307.
- CoA + acetoacetyl-CoA(4-) <=> 2 acetyl-CoA(4-) in the intracellular. Acetyl-CoA:acetyl-CoA C-acetyltransferase (EC 2.3.1.16, 2.3.1.9), encoded by SFV_2922.
- CoA + N(6)-acetyl-N(6)-hydroxy-L-lysine zwitterion <=> acetyl-CoA(4-) + N(6)-hydroxy-L-lysine zwitterion in the intracellular. Acetyl-CoA:N6-hydroxy-L-lysine 6-acetyltransferase (EC 2.3.1.102), encoded by SFV_3853 or MetaCyc_GHZM_3849_MONOMER.
- H2O + N(6)-hydroxy-L-lysine zwitterion + NADP(+) <=> dioxygen + NADPH + L-lysinium(1+) in the intracellular. L-lysine,NADPH:oxygen oxidoreductase (6-hydroxylating) (EC 1.14.13.59), encoded by SFV_3851 or MetaCyc_GHZM_3847_MONOMER.
- H(+) + L-lysinium(1+) <=> CO(2) + cadaverine in the intracellular. L-lysine carboxy-lyase (cadaverine-forming) (EC 4.1.1.18), encoded by SFV_0169 or MetaCyc_GHZM_168_MONOMER.
- 2 H(+) + 2-oxoadipate(2-) + Enzyme N6-(lipoyl)lysine <=> CO(2) + [Dihydrolipoyllysine-residue succinyltransferase] S-glutaryldihydrolipoyllysine in the intracellular. 2-Oxoadipate:lipoamde 2-oxidoreductase(decarboxylating and acceptor-succinylating) (EC 1.2.4.2), encoded by SFV_0610.
- dihydrolipoylprotein + glutaryl-CoA(5-) <=> CoA + [Dihydrolipoyllysine-residue succinyltransferase] S-glutaryldihydrolipoyllysine in the intracellular. Glutaryl-CoA:dihydrolipoamide S-succinyltransferase (EC 2.3.1.61), encoded by SFV_0609.
- H(+) + diphosphate(3-) + AMP + aerobactin <=> N(6)-acetyl-N(6)-hydroxy-L-lysine zwitterion + ATP + N(2)-citryl-N(6)-acetyl-N(6)-hydroxylysine in the intracellular. N2-citryl-N6-acetyl-N6-hydroxy-L-lysine:N6-acetyl-N6-hydroxy-L-lysine ligase (AMP-forming) (EC 6.3.2.39), encoded by SFV_3852.
- H(+) + diphosphate(3-) + AMP + N(2)-citryl-N(6)-acetyl-N(6)-hydroxylysine <=> citrate + N(6)-acetyl-N(6)-hydroxy-L-lysine zwitterion + ATP in the intracellular. citrate:N6-acetyl-N6-hydroxy-L-lysine ligase (AMP-forming) (EC 6.3.2.38), encoded by SFV_3854.